One subsystem of iCN718 strain model 470.2122, a genome-scale metabolic model of Acinetobacter baumannii strain 470.2122: 9 reactions and 14 genes.

1. TAM2
   Dodecanoyl-ACP + Flavin adenine dinucleotide reduced + O2 <=> Acyl carrier protein + Beta hydroxy dodecanoic acid + Flavin adenine dinucleotide oxidized  (cytosol)
   Genes: ABAYE2014

2. TAM1
   Dodecanoyl-ACP + O2 + Rubredoxin reduced <=> Acyl carrier protein + Beta hydroxy dodecanoic acid + Rubredoxin oxidized  (cytosol)
   Genes: ABAYE2014

3. TAM3
   O2 + Rubredoxin reduced + Tetradecanoyl-ACP <=> Acyl carrier protein + Beta hydroxy tetradecanoic acid + Rubredoxin oxidized  (cytosol)
   Genes: ABAYE2014

4. TAM4
   Flavin adenine dinucleotide reduced + O2 + Tetradecanoyl-ACP <=> Acyl carrier protein + Beta hydroxy tetradecanoic acid + Flavin adenine dinucleotide oxidized  (cytosol)
   Genes: ABAYE2014

5. Rubredoxin oxidoreductase
   Nicotinamide adenine dinucleotide - reduced + 2 Rubredoxin oxidized <=> H+ + Nicotinamide adenine dinucleotide + 2 Rubredoxin reduced  (cytosol)
   Genes: ABAYE2799 or ABAYE2843

6. TAM5
   Alkane + O2 + Rubredoxin reduced <=> Primary alcohol + Rubredoxin oxidized  (cytosol)
   Genes: ABAYE2014

7. ALCDHYD
   Nicotinamide adenine dinucleotide + Primary alcohol <=> Aldehyde + Nicotinamide adenine dinucleotide - reduced  (cytosol)
   Genes: ABAYE0763 or ABAYE1463 or ABAYE1522 or ABAYE1861 or p2ABAYE0004 or p3ABAYE0020 or p3ABAYE0024

8. ALDDHYD
   Aldehyde + Nicotinamide adenine dinucleotide <=> 0.041 Beta hydroxy dodecanoic acid + 0.015 Decanoic acid + 0.048 Dodecanoic acid + 0.017 Heptadecanoic acid + 0.016 Heptadecenoic acid + 0.281 Hexadecanoic acid + 0.192 Hexadecenoic acid + Nicotinamide adenine dinucleotide - reduced + 0.008 Octadecanoic acid + 0.375 Octadecenoic acid + 0.003 Pentadecanoic acid + 0.003 Tetradecanoic acid  (cytosol)
   Genes: ABAYE1028 or ABAYE1460 or ABAYE2333 or ABAYE2837

9. FDR
   Nicotinamide adenine dinucleotide phosphate - reduced + Rubredoxin oxidized <=> H+ + Nicotinamide adenine dinucleotide phosphate + Rubredoxin reduced  (cytosol)
   Genes: ABAYE2843

Subsystem: Fatty acid metabolism